One subsystem of iJL846 (SophiaSantos/DesignOptimizationMicrobialCommunities), a genome-scale metabolic model of an organism or community that the file does not name: 229 reactions and 259 genes (part 1 of 2).
The model file names no subsystems; reactions are grouped by the subsystem or pathway that their identifiers have in BiGG, VMH, KEGG or MetaCyc, so a group may be only a fragment of its pathway.

1. RNX_LC2W917
   H+ [cytosol] + null [extra Cellular] + Phosphoenolpyruvate [cytosol] → Pyruvate [cytosol] + L-ascorbate-6-phosphate [cytosol]
   Genes: (LC2W_0068 and LC2W_0069 and LC2W_0070) or (LC2W_0341 and LC2W_0342 and LC2W_0343) or (LC2W_2915 and LC2W_2916 and LC2W_2917)

2. RNX_LC2W832
   null [extra Cellular] + null [extra Cellular] ⇌ H+ [cytosol] + Pyruvate [cytosol]

3. RNX_LC2W916
   null [extra Cellular] + Phosphoenolpyruvate [cytosol] → Sorbose 1-phosphate [cytosol] + Pyruvate [cytosol]
   Genes: (LC2W_0282 and LC2W_0384 and LC2W_0424) or (LC2W_0282 and LC2W_0424 and LC2W_0426) or (LC2W_0384 and LC2W_0424 and LC2W_0425) or (LC2W_0424 and LC2W_0425 and LC2W_0426)

4. RNX_LC2W915
   Phosphoenolpyruvate [cytosol] + null [extra Cellular] → Pyruvate [cytosol] + gal6p [cytosol]
   Genes: LC2W_0743 and LC2W_0744

5. RNX_LC2W914
   null [extra Cellular] + Phosphoenolpyruvate [cytosol] → Pyruvate [cytosol] + D-Fructose 1-phosphate [cytosol]
   Genes: (LC2W_1512 and LC2W_1935) or (LC2W_1935 and LC2W_2817) or (LC2W_0393 and LC2W_0394 and LC2W_1935) or (LC2W_0393 and LC2W_0405 and LC2W_1935) or (LC2W_0282 and LC2W_0393 and LC2W_0394 and LC2W_1935) or (LC2W_0282 and LC2W_0393 and LC2W_0399 and LC2W_1935) or (LC2W_0282 and LC2W_0393 and LC2W_0405 and LC2W_1935) or (LC2W_0283 and LC2W_0393 and LC2W_0394 and LC2W_1935) or (LC2W_0283 and LC2W_0393 and LC2W_0399 and LC2W_1935) or (LC2W_0283 and LC2W_0393 and LC2W_0405 and LC2W_1935) or (LC2W_0369 and LC2W_0393 and LC2W_0394 and LC2W_1935) or (LC2W_0369 and LC2W_0393 and LC2W_0399 and LC2W_1935) or (LC2W_0369 and LC2W_0393 and LC2W_0405 and LC2W_1935) or (LC2W_0384 and LC2W_0393 and LC2W_0394 and LC2W_1935) or (LC2W_0384 and LC2W_0393 and LC2W_0399 and LC2W_1935) or (LC2W_0384 and LC2W_0393 and LC2W_0405 and LC2W_1935) or (LC2W_0393 and LC2W_0394 and LC2W_0399 and LC2W_1935) or (LC2W_0393 and LC2W_0394 and LC2W_0405 and LC2W_1935) or (LC2W_0393 and LC2W_0394 and LC2W_0475 and LC2W_1935) or (LC2W_0393 and LC2W_0394 and LC2W_1935 and LC2W_2826) or (LC2W_0393 and LC2W_0394 and LC2W_1935 and LC2W_2855) or (LC2W_0393 and LC2W_0394 and LC2W_1935 and LC2W_2981) or (LC2W_0393 and LC2W_0399 and LC2W_0405 and LC2W_1935) or (LC2W_0393 and LC2W_0399 and LC2W_0475 and LC2W_1935) or (LC2W_0393 and LC2W_0399 and LC2W_1935 and LC2W_2826) or (LC2W_0393 and LC2W_0399 and LC2W_1935 and LC2W_2855) or (LC2W_0393 and LC2W_0399 and LC2W_1935 and LC2W_2981) or (LC2W_0393 and LC2W_0405 and LC2W_0475 and LC2W_1935) or (LC2W_0393 and LC2W_0405 and LC2W_1935 and LC2W_2826) or (LC2W_0393 and LC2W_0405 and LC2W_1935 and LC2W_2855) or (LC2W_0393 and LC2W_0405 and LC2W_1935 and LC2W_2981)

6. RNX_LC2W919
   Phosphoenolpyruvate [cytosol] + null [extra Cellular] → Pyruvate [cytosol] + Sucrose 6-phosphate [cytosol]
   Genes: LC2W_2245 or (LC2W_1935 and LC2W_2244 and LC2W_2245)

7. RNX_LC2W918
   null [extra Cellular] + Phosphoenolpyruvate [cytosol] → Pyruvate [cytosol] + D-Mannose 6-phosphate [cytosol]
   Genes: (LC2W_0424 and LC2W_1935 and LC2W_1936) or (LC2W_0425 and LC2W_1935 and LC2W_1936) or (LC2W_0426 and LC2W_1935 and LC2W_1936) or (LC2W_1935 and LC2W_1936 and LC2W_3038) or (LC2W_1935 and LC2W_1936 and LC2W_3039) or (LC2W_1935 and LC2W_1936 and LC2W_3040)

8. RNX_LC2W913
   Phosphoenolpyruvate [cytosol] + null [extra Cellular] → Pyruvate [cytosol] + 6-Phospho-beta-D-glucosyl-(1,4)-D-glucose [cytosol]
   Genes: (LC2W_0259 and LC2W_0291 and LC2W_0292 and LC2W_1935) or (LC2W_0259 and LC2W_0291 and LC2W_0515 and LC2W_1935) or (LC2W_0259 and LC2W_0291 and LC2W_0517 and LC2W_1935) or (LC2W_0259 and LC2W_0291 and LC2W_1240 and LC2W_1935) or (LC2W_0259 and LC2W_0291 and LC2W_1935 and LC2W_1956) or (LC2W_0259 and LC2W_0291 and LC2W_1935 and LC2W_2213) or (LC2W_0259 and LC2W_0291 and LC2W_1935 and LC2W_2827) or (LC2W_0259 and LC2W_0291 and LC2W_1935 and LC2W_3028) or (LC2W_0259 and LC2W_0292 and LC2W_1935 and LC2W_1957) or (LC2W_0259 and LC2W_0292 and LC2W_1935 and LC2W_2405) or (LC2W_0259 and LC2W_0292 and LC2W_1935 and LC2W_3027) or (LC2W_0259 and LC2W_0515 and LC2W_1935 and LC2W_1957) or (LC2W_0259 and LC2W_0515 and LC2W_1935 and LC2W_2405) or (LC2W_0259 and LC2W_0515 and LC2W_1935 and LC2W_3027) or (LC2W_0259 and LC2W_0517 and LC2W_1935 and LC2W_1957) or (LC2W_0259 and LC2W_0517 and LC2W_1935 and LC2W_2405) or (LC2W_0259 and LC2W_0517 and LC2W_1935 and LC2W_3027) or (LC2W_0259 and LC2W_1240 and LC2W_1935 and LC2W_1957) or (LC2W_0259 and LC2W_1240 and LC2W_1935 and LC2W_2405) or (LC2W_0259 and LC2W_1240 and LC2W_1935 and LC2W_3027) or (LC2W_0259 and LC2W_1935 and LC2W_1956 and LC2W_1957) or (LC2W_0259 and LC2W_1935 and LC2W_1956 and LC2W_2405) or (LC2W_0259 and LC2W_1935 and LC2W_1956 and LC2W_3027) or (LC2W_0259 and LC2W_1935 and LC2W_1957 and LC2W_2213) or (LC2W_0259 and LC2W_1935 and LC2W_1957 and LC2W_2827) or (LC2W_0259 and LC2W_1935 and LC2W_1957 and LC2W_3028) or (LC2W_0259 and LC2W_1935 and LC2W_2213 and LC2W_2405) or (LC2W_0259 and LC2W_1935 and LC2W_2213 and LC2W_3027) or (LC2W_0259 and LC2W_1935 and LC2W_2405 and LC2W_2827) or (LC2W_0259 and LC2W_1935 and LC2W_2405 and LC2W_3028) or (LC2W_0259 and LC2W_1935 and LC2W_2827 and LC2W_3027) or (LC2W_0259 and LC2W_1935 and LC2W_3027 and LC2W_3028) or (LC2W_0290 and LC2W_0291 and LC2W_0292 and LC2W_1935) or (LC2W_0290 and LC2W_0291 and LC2W_0515 and LC2W_1935) or (LC2W_0290 and LC2W_0291 and LC2W_0517 and LC2W_1935) or (LC2W_0290 and LC2W_0291 and LC2W_1240 and LC2W_1935) or (LC2W_0290 and LC2W_0291 and LC2W_1935 and LC2W_1956) or (LC2W_0290 and LC2W_0291 and LC2W_1935 and LC2W_2213) or (LC2W_0290 and LC2W_0291 and LC2W_1935 and LC2W_2827) or (LC2W_0290 and LC2W_0291 and LC2W_1935 and LC2W_3028) or (LC2W_0290 and LC2W_0292 and LC2W_1935 and LC2W_1957) or (LC2W_0290 and LC2W_0292 and LC2W_1935 and LC2W_2405) or (LC2W_0290 and LC2W_0292 and LC2W_1935 and LC2W_3027) or (LC2W_0290 and LC2W_0515 and LC2W_1935 and LC2W_1957) or (LC2W_0290 and LC2W_0515 and LC2W_1935 and LC2W_2405) or (LC2W_0290 and LC2W_0515 and LC2W_1935 and LC2W_3027) or (LC2W_0290 and LC2W_0517 and LC2W_1935 and LC2W_1957) or (LC2W_0290 and LC2W_0517 and LC2W_1935 and LC2W_2405) or (LC2W_0290 and LC2W_0517 and LC2W_1935 and LC2W_3027) or (LC2W_0290 and LC2W_1240 and LC2W_1935 and LC2W_1957) or (LC2W_0290 and LC2W_1240 and LC2W_1935 and LC2W_2405) or (LC2W_0290 and LC2W_1240 and LC2W_1935 and LC2W_3027) or (LC2W_0290 and LC2W_1935 and LC2W_1956 and LC2W_1957) or (LC2W_0290 and LC2W_1935 and LC2W_1956 and LC2W_2405) or (LC2W_0290 and LC2W_1935 and LC2W_1956 and LC2W_3027) or (LC2W_0290 and LC2W_1935 and LC2W_1957 and LC2W_2213) or (LC2W_0290 and LC2W_1935 and LC2W_1957 and LC2W_2827) or (LC2W_0290 and LC2W_1935 and LC2W_1957 and LC2W_3028) or (LC2W_0290 and LC2W_1935 and LC2W_2213 and LC2W_2405) or (LC2W_0290 and LC2W_1935 and LC2W_2213 and LC2W_3027) or (LC2W_0290 and LC2W_1935 and LC2W_2405 and LC2W_2827) or (LC2W_0290 and LC2W_1935 and LC2W_2405 and LC2W_3028) or (LC2W_0290 and LC2W_1935 and LC2W_2827 and LC2W_3027) or (LC2W_0290 and LC2W_1935 and LC2W_3027 and LC2W_3028) or (LC2W_0291 and LC2W_0292 and LC2W_0516 and LC2W_1935) or (LC2W_0291 and LC2W_0292 and LC2W_1935 and LC2W_1954) or (LC2W_0291 and LC2W_0292 and LC2W_1935 and LC2W_2217) or (LC2W_0291 and LC2W_0292 and LC2W_1935 and LC2W_2833) or (LC2W_0291 and LC2W_0292 and LC2W_1935 and LC2W_3025) or (LC2W_0291 and LC2W_0515 and LC2W_0516 and LC2W_1935) or (LC2W_0291 and LC2W_0515 and LC2W_1935 and LC2W_1954) or (LC2W_0291 and LC2W_0515 and LC2W_1935 and LC2W_2217) or (LC2W_0291 and LC2W_0515 and LC2W_1935 and LC2W_2833) or (LC2W_0291 and LC2W_0515 and LC2W_1935 and LC2W_3025) or (LC2W_0291 and LC2W_0516 and LC2W_0517 and LC2W_1935) or (LC2W_0291 and LC2W_0516 and LC2W_1240 and LC2W_1935) or (LC2W_0291 and LC2W_0516 and LC2W_1935 and LC2W_1956) or (LC2W_0291 and LC2W_0516 and LC2W_1935 and LC2W_2213) or (LC2W_0291 and LC2W_0516 and LC2W_1935 and LC2W_2827) or (LC2W_0291 and LC2W_0516 and LC2W_1935 and LC2W_3028) or (LC2W_0291 and LC2W_0517 and LC2W_1935 and LC2W_1954) or (LC2W_0291 and LC2W_0517 and LC2W_1935 and LC2W_2217) or (LC2W_0291 and LC2W_0517 and LC2W_1935 and LC2W_2833) or (LC2W_0291 and LC2W_0517 and LC2W_1935 and LC2W_3025) or (LC2W_0291 and LC2W_1240 and LC2W_1935 and LC2W_1954) or (LC2W_0291 and LC2W_1240 and LC2W_1935 and LC2W_2217) or (LC2W_0291 and LC2W_1240 and LC2W_1935 and LC2W_2833) or (LC2W_0291 and LC2W_1240 and LC2W_1935 and LC2W_3025) or (LC2W_0291 and LC2W_1935 and LC2W_1954 and LC2W_1956) or (LC2W_0291 and LC2W_1935 and LC2W_1954 and LC2W_2213) or (LC2W_0291 and LC2W_1935 and LC2W_1954 and LC2W_2827) or (LC2W_0291 and LC2W_1935 and LC2W_1954 and LC2W_3028) or (LC2W_0291 and LC2W_1935 and LC2W_1956 and LC2W_2217) or (LC2W_0291 and LC2W_1935 and LC2W_1956 and LC2W_2833) or (LC2W_0291 and LC2W_1935 and LC2W_1956 and LC2W_3025) or (LC2W_0291 and LC2W_1935 and LC2W_2213 and LC2W_2217) or (LC2W_0291 and LC2W_1935 and LC2W_2213 and LC2W_2833) or (LC2W_0291 and LC2W_1935 and LC2W_2213 and LC2W_3025) or (LC2W_0291 and LC2W_1935 and LC2W_2217 and LC2W_2827) or (LC2W_0291 and LC2W_1935 and LC2W_2217 and LC2W_3028) or (LC2W_0291 and LC2W_1935 and LC2W_2827 and LC2W_2833) or (LC2W_0291 and LC2W_1935 and LC2W_2827 and LC2W_3025) or (LC2W_0291 and LC2W_1935 and LC2W_2833 and LC2W_3028) or (LC2W_0291 and LC2W_1935 and LC2W_3025 and LC2W_3028) or (LC2W_0292 and LC2W_0516 and LC2W_1935 and LC2W_1957) or (LC2W_0292 and LC2W_0516 and LC2W_1935 and LC2W_2405) or (LC2W_0292 and LC2W_0516 and LC2W_1935 and LC2W_3027) or (LC2W_0292 and LC2W_1935 and LC2W_1954 and LC2W_1957) or (LC2W_0292 and LC2W_1935 and LC2W_1954 and LC2W_2405) or (LC2W_0292 and LC2W_1935 and LC2W_1954 and LC2W_3027) or (LC2W_0292 and LC2W_1935 and LC2W_1957 and LC2W_2217) or (LC2W_0292 and LC2W_1935 and LC2W_1957 and LC2W_2833) or (LC2W_0292 and LC2W_1935 and LC2W_1957 and LC2W_3025) or (LC2W_0292 and LC2W_1935 and LC2W_2217 and LC2W_2405) or (LC2W_0292 and LC2W_1935 and LC2W_2217 and LC2W_3027) or (LC2W_0292 and LC2W_1935 and LC2W_2405 and LC2W_2833) or (LC2W_0292 and LC2W_1935 and LC2W_2405 and LC2W_3025) or (LC2W_0292 and LC2W_1935 and LC2W_2833 and LC2W_3027) or (LC2W_0292 and LC2W_1935 and LC2W_3025 and LC2W_3027) or (LC2W_0515 and LC2W_0516 and LC2W_1935 and LC2W_1957) or (LC2W_0515 and LC2W_0516 and LC2W_1935 and LC2W_2405) or (LC2W_0515 and LC2W_0516 and LC2W_1935 and LC2W_3027) or (LC2W_0515 and LC2W_1935 and LC2W_1954 and LC2W_1957) or (LC2W_0515 and LC2W_1935 and LC2W_1954 and LC2W_2405) or (LC2W_0515 and LC2W_1935 and LC2W_1954 and LC2W_3027) or (LC2W_0515 and LC2W_1935 and LC2W_1957 and LC2W_2217) or (LC2W_0515 and LC2W_1935 and LC2W_1957 and LC2W_2833) or (LC2W_0515 and LC2W_1935 and LC2W_1957 and LC2W_3025) or (LC2W_0515 and LC2W_1935 and LC2W_2217 and LC2W_2405) or (LC2W_0515 and LC2W_1935 and LC2W_2217 and LC2W_3027) or (LC2W_0515 and LC2W_1935 and LC2W_2405 and LC2W_2833) or (LC2W_0515 and LC2W_1935 and LC2W_2405 and LC2W_3025) or (LC2W_0515 and LC2W_1935 and LC2W_2833 and LC2W_3027) or (LC2W_0515 and LC2W_1935 and LC2W_3025 and LC2W_3027) or (LC2W_0516 and LC2W_0517 and LC2W_1935 and LC2W_1957) or (LC2W_0516 and LC2W_0517 and LC2W_1935 and LC2W_2405) or (LC2W_0516 and LC2W_0517 and LC2W_1935 and LC2W_3027) or (LC2W_0516 and LC2W_1240 and LC2W_1935 and LC2W_1957) or (LC2W_0516 and LC2W_1240 and LC2W_1935 and LC2W_2405) or (LC2W_0516 and LC2W_1240 and LC2W_1935 and LC2W_3027) or (LC2W_0516 and LC2W_1935 and LC2W_1956 and LC2W_1957) or (LC2W_0516 and LC2W_1935 and LC2W_1956 and LC2W_2405) or (LC2W_0516 and LC2W_1935 and LC2W_1956 and LC2W_3027) or (LC2W_0516 and LC2W_1935 and LC2W_1957 and LC2W_2213) or (LC2W_0516 and LC2W_1935 and LC2W_1957 and LC2W_2827) or (LC2W_0516 and LC2W_1935 and LC2W_1957 and LC2W_3028) or (LC2W_0516 and LC2W_1935 and LC2W_2213 and LC2W_2405) or (LC2W_0516 and LC2W_1935 and LC2W_2213 and LC2W_3027) or (LC2W_0516 and LC2W_1935 and LC2W_2405 and LC2W_2827) or (LC2W_0516 and LC2W_1935 and LC2W_2405 and LC2W_3028) or (LC2W_0516 and LC2W_1935 and LC2W_2827 and LC2W_3027) or (LC2W_0516 and LC2W_1935 and LC2W_3027 and LC2W_3028) or (LC2W_0517 and LC2W_1935 and LC2W_1954 and LC2W_1957) or (LC2W_0517 and LC2W_1935 and LC2W_1954 and LC2W_2405) or (LC2W_0517 and LC2W_1935 and LC2W_1954 and LC2W_3027) or (LC2W_0517 and LC2W_1935 and LC2W_1957 and LC2W_2217) or (LC2W_0517 and LC2W_1935 and LC2W_1957 and LC2W_2833) or (LC2W_0517 and LC2W_1935 and LC2W_1957 and LC2W_3025) or (LC2W_0517 and LC2W_1935 and LC2W_2217 and LC2W_2405) or (LC2W_0517 and LC2W_1935 and LC2W_2217 and LC2W_3027) or (LC2W_0517 and LC2W_1935 and LC2W_2405 and LC2W_2833) or (LC2W_0517 and LC2W_1935 and LC2W_2405 and LC2W_3025) or (LC2W_0517 and LC2W_1935 and LC2W_2833 and LC2W_3027) or (LC2W_0517 and LC2W_1935 and LC2W_3025 and LC2W_3027) or (LC2W_1240 and LC2W_1935 and LC2W_1954 and LC2W_1957) or (LC2W_1240 and LC2W_1935 and LC2W_1954 and LC2W_2405) or (LC2W_1240 and LC2W_1935 and LC2W_1954 and LC2W_3027) or (LC2W_1240 and LC2W_1935 and LC2W_1957 and LC2W_2217) or (LC2W_1240 and LC2W_1935 and LC2W_1957 and LC2W_2833) or (LC2W_1240 and LC2W_1935 and LC2W_1957 and LC2W_3025) or (LC2W_1240 and LC2W_1935 and LC2W_2217 and LC2W_2405) or (LC2W_1240 and LC2W_1935 and LC2W_2217 and LC2W_3027) or (LC2W_1240 and LC2W_1935 and LC2W_2405 and LC2W_2833) or (LC2W_1240 and LC2W_1935 and LC2W_2405 and LC2W_3025) or (LC2W_1240 and LC2W_1935 and LC2W_2833 and LC2W_3027) or (LC2W_1240 and LC2W_1935 and LC2W_3025 and LC2W_3027) or (LC2W_1935 and LC2W_1954 and LC2W_1956 and LC2W_1957) or (LC2W_1935 and LC2W_1954 and LC2W_1956 and LC2W_2405) or (LC2W_1935 and LC2W_1954 and LC2W_1956 and LC2W_3027) or (LC2W_1935 and LC2W_1954 and LC2W_1957 and LC2W_2213) or (LC2W_1935 and LC2W_1954 and LC2W_1957 and LC2W_2827) or (LC2W_1935 and LC2W_1954 and LC2W_1957 and LC2W_3028) or (LC2W_1935 and LC2W_1954 and LC2W_2213 and LC2W_2405) or (LC2W_1935 and LC2W_1954 and LC2W_2213 and LC2W_3027) or (LC2W_1935 and LC2W_1954 and LC2W_2405 and LC2W_2827) or (LC2W_1935 and LC2W_1954 and LC2W_2405 and LC2W_3028) or (LC2W_1935 and LC2W_1954 and LC2W_2827 and LC2W_3027) or (LC2W_1935 and LC2W_1954 and LC2W_3027 and LC2W_3028) or (LC2W_1935 and LC2W_1956 and LC2W_1957 and LC2W_2217) or (LC2W_1935 and LC2W_1956 and LC2W_1957 and LC2W_2833) or (LC2W_1935 and LC2W_1956 and LC2W_1957 and LC2W_3025) or (LC2W_1935 and LC2W_1956 and LC2W_2217 and LC2W_2405) or (LC2W_1935 and LC2W_1956 and LC2W_2217 and LC2W_3027) or (LC2W_1935 and LC2W_1956 and LC2W_2405 and LC2W_2833) or (LC2W_1935 and LC2W_1956 and LC2W_2405 and LC2W_3025) or (LC2W_1935 and LC2W_1956 and LC2W_2833 and LC2W_3027) or (LC2W_1935 and LC2W_1956 and LC2W_3025 and LC2W_3027) or (LC2W_1935 and LC2W_1957 and LC2W_2213 and LC2W_2217) or (LC2W_1935 and LC2W_1957 and LC2W_2213 and LC2W_2833) or (LC2W_1935 and LC2W_1957 and LC2W_2213 and LC2W_3025) or (LC2W_1935 and LC2W_1957 and LC2W_2217 and LC2W_2827) or (LC2W_1935 and LC2W_1957 and LC2W_2217 and LC2W_3028) or (LC2W_1935 and LC2W_1957 and LC2W_2827 and LC2W_2833) or (LC2W_1935 and LC2W_1957 and LC2W_2827 and LC2W_3025) or (LC2W_1935 and LC2W_1957 and LC2W_2833 and LC2W_3028) or (LC2W_1935 and LC2W_1957 and LC2W_3025 and LC2W_3028) or (LC2W_1935 and LC2W_2213 and LC2W_2217 and LC2W_2405) or (LC2W_1935 and LC2W_2213 and LC2W_2217 and LC2W_3027) or (LC2W_1935 and LC2W_2213 and LC2W_2405 and LC2W_2833) or (LC2W_1935 and LC2W_2213 and LC2W_2405 and LC2W_3025) or (LC2W_1935 and LC2W_2213 and LC2W_2833 and LC2W_3027) or (LC2W_1935 and LC2W_2213 and LC2W_3025 and LC2W_3027) or (LC2W_1935 and LC2W_2217 and LC2W_2405 and LC2W_2827) or (LC2W_1935 and LC2W_2217 and LC2W_2405 and LC2W_3028) or (LC2W_1935 and LC2W_2217 and LC2W_2827 and LC2W_3027) or (LC2W_1935 and LC2W_2217 and LC2W_3027 and LC2W_3028) or (LC2W_1935 and LC2W_2405 and LC2W_2827 and LC2W_2833) or (LC2W_1935 and LC2W_2405 and LC2W_2827 and LC2W_3025) or (LC2W_1935 and LC2W_2405 and LC2W_2833 and LC2W_3028) or (LC2W_1935 and LC2W_2405 and LC2W_3025 and LC2W_3028) or (LC2W_1935 and LC2W_2827 and LC2W_2833 and LC2W_3027) or (LC2W_1935 and LC2W_2827 and LC2W_3025 and LC2W_3027) or (LC2W_1935 and LC2W_2833 and LC2W_3027 and LC2W_3028) or (LC2W_1935 and LC2W_3025 and LC2W_3027 and LC2W_3028)

9. RNX_LC2W912
   Phosphoenolpyruvate [cytosol] + null [extra Cellular] → Pyruvate [cytosol] + Alpha,alpha'-Trehalose 6-phosphate [cytosol]
   Genes: (LC2W_0695 and LC2W_1935) or (LC2W_1268 and LC2W_1935) or (LC2W_1935 and LC2W_2340)

10. RNX_LC2W911
   Phosphoenolpyruvate [cytosol] + null [extra Cellular] → Galactitol 1-phosphate [cytosol] + Pyruvate [cytosol]
   Genes: (LC2W_0390 and LC2W_0743 and LC2W_0744 and LC2W_1935) or (LC2W_0390 and LC2W_0743 and LC2W_1935 and LC2W_2837) or (LC2W_0390 and LC2W_0743 and LC2W_1935 and LC2W_2950) or (LC2W_0390 and LC2W_0744 and LC2W_1935 and LC2W_2838) or (LC2W_0390 and LC2W_0744 and LC2W_1935 and LC2W_2951) or (LC2W_0390 and LC2W_1935 and LC2W_2837 and LC2W_2838) or (LC2W_0390 and LC2W_1935 and LC2W_2837 and LC2W_2951) or (LC2W_0390 and LC2W_1935 and LC2W_2838 and LC2W_2950) or (LC2W_0390 and LC2W_1935 and LC2W_2950 and LC2W_2951) or (LC2W_0742 and LC2W_0743 and LC2W_0744 and LC2W_1935) or (LC2W_0742 and LC2W_0743 and LC2W_1935 and LC2W_2837) or (LC2W_0742 and LC2W_0743 and LC2W_1935 and LC2W_2950) or (LC2W_0742 and LC2W_0744 and LC2W_1935 and LC2W_2838) or (LC2W_0742 and LC2W_0744 and LC2W_1935 and LC2W_2951) or (LC2W_0742 and LC2W_1935 and LC2W_2837 and LC2W_2838) or (LC2W_0742 and LC2W_1935 and LC2W_2837 and LC2W_2951) or (LC2W_0742 and LC2W_1935 and LC2W_2838 and LC2W_2950) or (LC2W_0742 and LC2W_1935 and LC2W_2950 and LC2W_2951) or (LC2W_0743 and LC2W_0744 and LC2W_1935 and LC2W_2749) or (LC2W_0743 and LC2W_0744 and LC2W_1935 and LC2W_2839) or (LC2W_0743 and LC2W_0744 and LC2W_1935 and LC2W_2952) or (LC2W_0743 and LC2W_1935 and LC2W_2749 and LC2W_2837) or (LC2W_0743 and LC2W_1935 and LC2W_2749 and LC2W_2950) or (LC2W_0743 and LC2W_1935 and LC2W_2837 and LC2W_2839) or (LC2W_0743 and LC2W_1935 and LC2W_2837 and LC2W_2952) or (LC2W_0743 and LC2W_1935 and LC2W_2839 and LC2W_2950) or (LC2W_0743 and LC2W_1935 and LC2W_2950 and LC2W_2952) or (LC2W_0744 and LC2W_1935 and LC2W_2749 and LC2W_2838) or (LC2W_0744 and LC2W_1935 and LC2W_2749 and LC2W_2951) or (LC2W_0744 and LC2W_1935 and LC2W_2838 and LC2W_2839) or (LC2W_0744 and LC2W_1935 and LC2W_2838 and LC2W_2952) or (LC2W_0744 and LC2W_1935 and LC2W_2839 and LC2W_2951) or (LC2W_0744 and LC2W_1935 and LC2W_2951 and LC2W_2952) or (LC2W_1935 and LC2W_2749 and LC2W_2837 and LC2W_2838) or (LC2W_1935 and LC2W_2749 and LC2W_2837 and LC2W_2951) or (LC2W_1935 and LC2W_2749 and LC2W_2838 and LC2W_2950) or (LC2W_1935 and LC2W_2749 and LC2W_2950 and LC2W_2951) or (LC2W_1935 and LC2W_2837 and LC2W_2838 and LC2W_2839) or (LC2W_1935 and LC2W_2837 and LC2W_2838 and LC2W_2952) or (LC2W_1935 and LC2W_2837 and LC2W_2839 and LC2W_2951) or (LC2W_1935 and LC2W_2837 and LC2W_2951 and LC2W_2952) or (LC2W_1935 and LC2W_2838 and LC2W_2839 and LC2W_2950) or (LC2W_1935 and LC2W_2838 and LC2W_2950 and LC2W_2952) or (LC2W_1935 and LC2W_2839 and LC2W_2950 and LC2W_2951) or (LC2W_1935 and LC2W_2950 and LC2W_2951 and LC2W_2952)

11. RNX_LC2W910
   null [extra Cellular] + Phosphoenolpyruvate [cytosol] → Pyruvate [cytosol] + D-Sorbitol 6-phosphate [cytosol]
   Genes: (LC2W_1008 and LC2W_1935 and LC2W_2905) or (LC2W_1008 and LC2W_1935 and LC2W_2906) or (LC2W_1935 and LC2W_2904 and LC2W_2905) or (LC2W_1935 and LC2W_2904 and LC2W_2906)

12. RNX_LC2W906
   null [extra Cellular] + Phosphoenolpyruvate [cytosol] → D-Glucose 6-phosphate [cytosol] + Pyruvate [cytosol]
   Genes: LC2W_1935 and LC2W_2875 and LC2W_2890

13. RNX_LC2W905
   null [extra Cellular] + Phosphoenolpyruvate [cytosol] → Pyruvate [cytosol] + N-acetylmuramate 6-phosphate [cytosol]
   Genes: LC2W_2890

14. RNX_LC2W903
   null [periplasm] ⇌ Xanthine [cytosol]

15. RNX_LC2W909
   null [extra Cellular] + Phosphoenolpyruvate [cytosol] → Pyruvate [cytosol] + D-Mannitol 1-phosphate [cytosol]
   Genes: LC2W_0420 or LC2W_0450 or LC2W_2920 or LC2W_3105 or LC2W_3107 or (LC2W_1935 and LC2W_2917 and LC2W_3105)

16. RNX_LC2W908
   null [extra Cellular] + Phosphoenolpyruvate [cytosol] → Pyruvate [cytosol] + N Acetyl D galactosamine 6 phosphate [cytosol]
   Genes: LC2W_0439 and LC2W_1935 and LC2W_2854 and LC2W_2855 and LC2W_2856 and LC2W_2857

17. RNX_LC2W907
   Phosphoenolpyruvate [cytosol] + null [extra Cellular] → N-Acetyl-D-glucosamine 6-phosphate [cytosol] + Pyruvate [cytosol]
   Genes: LC2W_0695 and LC2W_1935 and LC2W_2890

18. RNX_LC2W902
   null [periplasm] ⇌ Guanine [cytosol]

19. RNX_LC2W925
   ATP C10H12N5O13P3 [cytosol] + H2O [cytosol] + null [extra Cellular] → asn-L [cytosol] + H+ [cytosol] + Phosphate [cytosol] + ADP C10H12N5O10P2 [cytosol]

20. RNX_LC2W893
   null [periplasm] + null [periplasm] ⇌ asn-L [cytosol] + H+ [cytosol]
   Genes: LC2W_1191

21. RNX_LC2W920
   null [extra Cellular] + Phosphoenolpyruvate [cytosol] → lcts6p [cytosol] + Pyruvate [cytosol]
   Genes: (LC2W_0732 and LC2W_0743 and LC2W_2217) or (LC2W_0732 and LC2W_0743 and LC2W_p06) or (LC2W_0732 and LC2W_2217 and LC2W_p08) or (LC2W_0732 and LC2W_p06 and LC2W_p08)

22. RNX_LC2W922
   Glycerol [cytosol] ⇌ null [extra Cellular]
   Genes: LC2W_0726 or LC2W_0878

23. RNX_LC2W897
   null [extra Cellular] ⇌ null [periplasm]
   Genes: LC2W_0726 or LC2W_0878

24. RNX_LC2W921
   Phosphoenolpyruvate [cytosol] + null [extra Cellular] → Pyruvate [cytosol] + tag6p-D [cytosol]

25. RNX_LC2W719
   null [extra Cellular] ⇌ null [periplasm]

26. RNX_LC2W879
   null [periplasm] + Phosphoenolpyruvate [cytosol] → Pyruvate [cytosol] + D-Fructose 1-phosphate [cytosol]
   Genes: LC2W_0394 and LC2W_0450 and LC2W_1935 and LC2W_1936

27. RNX_LC2W867
   null [periplasm] + Phosphoenolpyruvate [cytosol] → D-Fructose 6-phosphate [cytosol] + Pyruvate [cytosol]
   Genes: LC2W_1935 and LC2W_1936 and LC2W_3038 and LC2W_3039 and LC2W_3040

28. RNX_LC2W718
   null [extra Cellular] ⇌ null [periplasm]

29. RNX_LC2W846
   null [periplasm] + Phosphoenolpyruvate [cytosol] → Galactitol 1-phosphate [cytosol] + Pyruvate [cytosol]
   Genes: (LC2W_0744 and LC2W_1935 and LC2W_1936 and LC2W_2951 and LC2W_2952) or (LC2W_1935 and LC2W_1936 and LC2W_2837 and LC2W_2951 and LC2W_2952) or (LC2W_1935 and LC2W_1936 and LC2W_2950 and LC2W_2951 and LC2W_2952)

30. RNX_LC2W959
   null [extra Cellular] + ATP C10H12N5O13P3 [cytosol] + H2O [cytosol] → H+ [cytosol] + Choline sulfate [cytosol] + Phosphate [cytosol] + ADP C10H12N5O10P2 [cytosol]
   Genes: LC2W_0058 and LC2W_0059 and LC2W_0060 and LC2W_1439

31. RNX_LC2W716
   null [extra Cellular] ⇌ null [periplasm]

32. RNX_LC2W870
   null [periplasm] + Phosphoenolpyruvate [cytosol] → Pyruvate [cytosol] + Alpha,alpha'-Trehalose 6-phosphate [cytosol]
   Genes: LC2W_1935 and LC2W_1936 and LC2W_2245 and LC2W_2890

33. RNX_LC2W711
   2mbal [cytosol] ⇌ null [extra Cellular]

34. RNX_LC2W710
   ATP C10H12N5O13P3 [cytosol] + H2O [cytosol] + null [extra Cellular] → H+ [cytosol] + Phosphate [cytosol] + ADP C10H12N5O10P2 [cytosol] + phe-L [cytosol]
   Genes: LC2W_0253 and LC2W_0254 and LC2W_0256 and LC2W_0257

35. RNX_LC2W714
   null [extra Cellular] ⇌ null [periplasm]

36. RNX_LC2W715
   null [periplasm] ⇌ CO2 [cytosol]

37. RNX_LC2W713
   H+ [cytosol] + 2 methylpropanoic acid [cytosol] ⇌ null [extra Cellular] + null [extra Cellular]

38. RNX_LC2W101
   null [extra Cellular] + null [extra Cellular] → H+ [cytosol] + cys-L [cytosol]

39. RNX_LC2W889
   cys-L [cytosol] + ATP C10H12N5O13P3 [cytosol] + H2O [cytosol] → H+ [cytosol] + null [periplasm] + Phosphate [cytosol] + ADP C10H12N5O10P2 [cytosol]
   Genes: LC2W_0027 and LC2W_0479

40. RNX_LC2W890
   null [periplasm] + ATP C10H12N5O13P3 [cytosol] + H2O [cytosol] → H+ [cytosol] + cys-L [cytosol] + Phosphate [cytosol] + ADP C10H12N5O10P2 [cytosol]

41. RNX_LC2W927
   null [extra Cellular] + null [extra Cellular] ⇌ H+ [cytosol] + Adenine [cytosol]

42. RNX_LC2W926
   null [extra Cellular] + null [extra Cellular] → H+ [cytosol] + his-L [cytosol]

43. RNX_LC2W728
   null [periplasm] + null [periplasm] ⇌ H+ [cytosol] + his-L [cytosol]
   Genes: LC2W_1191 or LC2W_2012

44. RNX_LC2W924
   null [extra Cellular] + null [extra Cellular] → H+ [cytosol] + Manganese [cytosol]
   Genes: LC2W_2095 or LC2W_2117

45. RNX_LC2W847
   Manganese [cytosol] + null [periplasm] → H+ [cytosol] + null [periplasm]
   Genes: LC2W_2743

46. RNX_LC2W863
   null [periplasm] + null [periplasm] → H+ [cytosol] + Manganese [cytosol]
   Genes: LC2W_0038

47. RNX_LC2W923
   null [extra Cellular] + null [extra Cellular] → arg-L [cytosol] + H+ [cytosol]
   Genes: LC2W_2012

48. RNX_LC2W721
   orn-L [cytosol] + null [periplasm] ⇌ arg-L [cytosol] + null [periplasm]
   Genes: LC2W_0915

49. RNX_LC2W717
   null [extra Cellular] + null [extra Cellular] ⇌ Lactose [cytosol] + H+ [cytosol]

50. RNX_LC2W709
   null [extra Cellular] + null [extra Cellular] ⇌ trp-L [cytosol] + H+ [cytosol]

51. RNX_LC2W733
   3 methylbutanoic acid [cytosol] + H+ [cytosol] ⇌ null [extra Cellular] + null [extra Cellular]

52. RNX_LC2W734
   2hxic-L [cytosol] + H+ [cytosol] ⇌ null [extra Cellular] + null [extra Cellular]

53. RNX_LC2W720
   null [extra Cellular] + null [extra Cellular] ⇌ H+ [cytosol] + Deoxyribose [cytosol]

54. RNX_LC2W799
   null [extra Cellular] + null [extra Cellular] → Thymidine [cytosol] + H+ [cytosol]
   Genes: LC2W_2362

55. RNX_LC2W97
   4 null [extra Cellular] + Phosphate [cytosol] + ADP C10H12N5O10P2 [cytosol] → 3 H+ [cytosol] + ATP C10H12N5O13P3 [cytosol] + H2O [cytosol]
   Genes: LC2W_0106 and LC2W_1328 and LC2W_1329 and LC2W_1330 and LC2W_1331 and LC2W_1332 and LC2W_1333 and LC2W_1334 and LC2W_1335

56. RNX_LC2W465
   H+ [cytosol] + 2 methyl butanoic acid [cytosol] ⇌ null [extra Cellular] + null [extra Cellular]

57. RNX_LC2W818
   null [extra Cellular] + null [extra Cellular] ⇌ H+ [cytosol] + Glycine [cytosol]
   Genes: LC2W_1191

58. RNX_LC2W817
   null [extra Cellular] + null [extra Cellular] ⇌ ala-L [cytosol] + H+ [cytosol]
   Genes: LC2W_1191

59. RNX_LC2W815
   null [extra Cellular] + null [extra Cellular] ⇌ xyl-D [cytosol] + H+ [cytosol]
   Genes: LC2W_0207 or LC2W_1934

60. RNX_LC2W819
   null [extra Cellular] + null [extra Cellular] ⇌ mal-L [cytosol] + H+ [cytosol]
   Genes: LC2W_0806

61. RNX_LC2W812
   null [extra Cellular] + null [extra Cellular] ⇌ H+ [cytosol] + lys-L [cytosol]
   Genes: LC2W_3046 and LC2W_3047

62. RNX_LC2W811
   null [extra Cellular] + null [extra Cellular] → H+ [cytosol] + Myo-Inositol [cytosol]
   Genes: LC2W_0207 or LC2W_1934

63. RNX_LC2W807
   null [extra Cellular] + Sodium [cytosol] → H+ [cytosol] + null [extra Cellular]
   Genes: LC2W_0628 or LC2W_0830 or LC2W_1158

64. RNX_LC2W797
   null [extra Cellular] + null [extra Cellular] → mal-L [cytosol] + Sodium [cytosol]
   Genes: LC2W_3074

65. RNX_LC2W806
   null [extra Cellular] + null [extra Cellular] → Sodium [cytosol] + thr-L [cytosol]
   Genes: LC2W_0696

66. RNX_LC2W805
   null [extra Cellular] + null [extra Cellular] → H+ [cytosol] + ser-L [cytosol]
   Genes: LC2W_0696

67. RNX_LC2W809
   null [extra Cellular] + null [extra Cellular] → H+ [cytosol] + Hypoxanthine [cytosol]
   Genes: LC2W_0135

68. RNX_LC2W808
   null [extra Cellular] + null [extra Cellular] → H+ [cytosol] + Guanine [cytosol]
   Genes: LC2W_0135

69. RNX_LC2W803
   null [extra Cellular] + null [extra Cellular] → Xanthine [cytosol] + H+ [cytosol]
   Genes: LC2W_1281

70. RNX_LC2W802
   null [extra Cellular] + null [extra Cellular] → glc-D [cytosol] + H+ [cytosol]
   Genes: LC2W_1290

71. RNX_LC2W892
   null [periplasm] + null [periplasm] ⇌ glc-D [cytosol] + H+ [cytosol]
   Genes: LC2W_1934

72. RNX_LC2W801
   null [extra Cellular] + null [extra Cellular] → H+ [cytosol] + Uracil [cytosol]
   Genes: LC2W_1627

73. RNX_LC2W800
   null [extra Cellular] + null [extra Cellular] → H+ [cytosol] + Melibiose C12H22O11 [cytosol]
   Genes: LC2W_1994

74. RNX_LC2W839
   null [extra Cellular] + null [extra Cellular] ⇌ Pyridoxal [cytosol] + H+ [cytosol]

75. RNX_LC2W837
   null [extra Cellular] + null [extra Cellular] ⇌ H+ [cytosol] + Inosine [cytosol]

76. RNX_LC2W831
   null [extra Cellular] + null [extra Cellular] ⇌ H+ [cytosol] + Glycolate C2H3O3 [cytosol]

77. RNX_LC2W830
   null [extra Cellular] + null [extra Cellular] ⇌ glcn-D [cytosol] + H+ [cytosol]
   Genes: LC2W_0220

78. RNX_LC2W901
   null [periplasm] + null [periplasm] ⇌ glcn-D [cytosol] + H+ [cytosol]
   Genes: LC2W_0220

79. RNX_LC2W829
   null [extra Cellular] + null [extra Cellular] ⇌ H+ [cytosol] + tyr-L [cytosol]

80. RNX_LC2W821
   null [extra Cellular] + null [extra Cellular] ⇌ H+ [cytosol] + ile-L [cytosol]
   Genes: LC2W_0237 or LC2W_0671

81. RNX_LC2W900
   null [periplasm] + null [periplasm] ⇌ H+ [cytosol] + ile-L [cytosol]
   Genes: LC2W_0237 or LC2W_0671

82. RNX_LC2W825
   null [extra Cellular] + null [extra Cellular] ⇌ H+ [cytosol] + 2-Oxoglutarate [cytosol]
   Genes: LC2W_0457

83. RNX_LC2W824
   null [extra Cellular] + null [extra Cellular] ⇌ lac-D [cytosol] + H+ [cytosol]
   Genes: LC2W_0657

84. RNX_LC2W823
   null [extra Cellular] + null [extra Cellular] ⇌ H+ [cytosol] + val-L [cytosol]
   Genes: LC2W_0237 or LC2W_0671

85. RNX_LC2W899
   null [periplasm] + null [periplasm] ⇌ H+ [cytosol] + val-L [cytosol]
   Genes: LC2W_0237 or LC2W_0671

86. RNX_LC2W822
   null [extra Cellular] + null [extra Cellular] ⇌ H+ [cytosol] + leu-L [cytosol]
   Genes: LC2W_0237 or LC2W_0671

87. RNX_LC2W898
   null [periplasm] + null [periplasm] ⇌ H+ [cytosol] + leu-L [cytosol]
   Genes: LC2W_0237 or LC2W_0671

88. RNX_LC2W843
   null [extra Cellular] + null [extra Cellular] ⇌ H+ [cytosol] + Acetate [cytosol]

89. RNX_LC2W842
   null [extra Cellular] + null [extra Cellular] ⇌ H+ [cytosol] + Formate [cytosol]

90. RNX_LC2W896
   null [extra Cellular] + null [extra Cellular] ⇌ Citrate [cytosol] + H+ [cytosol]
   Genes: LC2W_2040

Subsystem: Transport